Carbon metabolism - Anoxybacillus sp. PDR2
KEGG pathway and01200
Organism: Anoxybacillus sp. PDR2 (Prokaryotes > Bacteria > Bacilli > Anoxybacillus)
Projected from a reference pathway through KEGG orthologs, so not all of it need apply to this organism.
Class: Pathway map

## Glycolysis (Embden-Meyerhof pathway), glucose => pyruvate (module M00001, complete in this genome)
Step 1: alpha-D-Glucose => alpha-D-Glucose 6-phosphate. ATP + alpha-D-Glucose <=> ADP + alpha-D-Glucose 6-phosphate (R01786, EC 2.7.1.2). Catalysed by glucokinase: GRQ40_12985.
Step 2: alpha-D-Glucose 6-phosphate <=> D-Fructose 6-phosphate (R13199, EC 5.3.1.9). Catalysed by glucose-6-phosphate isomerase: GRQ40_15380.
Step 3: D-Fructose 6-phosphate => D-Fructose 1,6-bisphosphate. ATP + D-Fructose 6-phosphate <=> ADP + D-Fructose 1,6-bisphosphate (R00756, EC 2.7.1.11). Catalysed by 6-phosphofructokinase 1: pfkA (GRQ40_14535).
Step 4: D-Fructose 1,6-bisphosphate <=> Glycerone phosphate + D-Glyceraldehyde 3-phosphate (R01068, EC 4.1.2.13). Catalysed by fructose-bisphosphate aldolase, class II: GRQ40_11090, GRQ40_17735.
Step 5: Glycerone phosphate <=> D-Glyceraldehyde 3-phosphate. D-Glyceraldehyde 3-phosphate <=> Glycerone phosphate (R01015, EC 5.3.1.1). Catalysed by triosephosphate isomerase (TIM): GRQ40_16165.
Step 6: D-Glyceraldehyde 3-phosphate <=> 3-Phospho-D-glyceroyl phosphate. D-Glyceraldehyde 3-phosphate + Orthophosphate + NAD+ <=> 3-Phospho-D-glyceroyl phosphate + NADH + H+ (R01061, EC 1.2.1.12, 1.2.1.59). Catalysed by glyceraldehyde 3-phosphate dehydrogenase (phosphorylating): gap (GRQ40_16175); glyceraldehyde-3-phosphate dehydrogenase (NAD(P)+) (phosphorylating): GRQ40_14465. Alternatively: D-Glyceraldehyde 3-phosphate + Orthophosphate + NADP+ <=> 3-Phospho-D-glyceroyl phosphate + NADPH + H+ (R01063, EC 1.2.1.59). Catalysed by glyceraldehyde-3-phosphate dehydrogenase (NAD(P)+) (phosphorylating): GRQ40_14465.
Step 7: 3-Phospho-D-glyceroyl phosphate <=> 3-Phospho-D-glycerate. ATP + 3-Phospho-D-glycerate <=> ADP + 3-Phospho-D-glyceroyl phosphate (R01512, EC 2.7.2.3). Catalysed by phosphoglycerate kinase: pgk (GRQ40_16170).
Step 8: 3-Phospho-D-glycerate <=> 2-Phospho-D-glycerate. 2-Phospho-D-glycerate <=> 3-Phospho-D-glycerate (R01518, EC 5.4.2.11, 5.4.2.12). Catalysed by 2,3-bisphosphoglycerate-dependent phosphoglycerate mutase: GRQ40_12400; 2,3-bisphosphoglycerate-independent phosphoglycerate mutase: GRQ40_16160.
Step 9: 2-Phospho-D-glycerate <=> Phosphoenolpyruvate. 2-Phospho-D-glycerate <=> Phosphoenolpyruvate + H2O (R00658, EC 4.2.1.11). Catalysed by enolase 1/2/3: GRQ40_16155.
Step 10: Phosphoenolpyruvate => Pyruvate. ATP + Pyruvate <=> ADP + Phosphoenolpyruvate (R00200, EC 2.7.1.40). Catalysed by pyruvate kinase: pyk (GRQ40_14530).

## Citrate cycle (TCA cycle, Krebs cycle) (module M00009, complete in this genome)
Step 1: Acetyl-CoA + Oxaloacetate <=> Citrate. Citrate + CoA <=> Acetyl-CoA + H2O + Oxaloacetate (R00351, EC 2.3.3.1, 2.3.3.5). Catalysed by citrate synthase: mmgD (GRQ40_02840); 2-methylcitrate synthase: citZ (GRQ40_14510).
Step 2: Citrate => Isocitrate. Citrate <=> cis-Aconitate + H2O (R01325, EC 4.2.1.3). Catalysed by aconitate hydratase A / 2-methylisocitrate dehydratase: acnA (GRQ40_07435). Then: Isocitrate <=> cis-Aconitate + H2O (R01900, EC 4.2.1.3). Catalysed by aconitate hydratase A / 2-methylisocitrate dehydratase: acnA. Alternatively: Citrate <=> Isocitrate (R01324, EC 4.2.1.3). Catalysed by aconitate hydratase A / 2-methylisocitrate dehydratase: acnA.
Step 3: Isocitrate => 2-Oxoglutarate. Isocitrate + NADP+ <=> Oxalosuccinate + NADPH + H+ (R01899, EC 1.1.1.42). Catalysed by isocitrate dehydrogenase: GRQ40_14505. Then: Oxalosuccinate <=> 2-Oxoglutarate + CO2 (R00268, EC 1.1.1.42). Catalysed by isocitrate dehydrogenase: GRQ40_14505. Alternatively: Isocitrate + NADP+ <=> 2-Oxoglutarate + CO2 + NADPH + H+ (R00267, EC 1.1.1.42). Catalysed by isocitrate dehydrogenase: GRQ40_14505.
Step 4: 2-Oxoglutarate + Enzyme N6-(lipoyl)lysine => [Dihydrolipoyllysine-residue succinyltransferase] S-succinyldihydrolipoyllysine. 2-Oxoglutarate + Thiamin diphosphate <=> 3-Carboxy-1-hydroxypropyl-ThPP + CO2 (R00621, EC 1.2.4.2). Catalysed by 2-oxoglutarate dehydrogenase E1 component: GRQ40_09435. Then: 3-Carboxy-1-hydroxypropyl-ThPP + Enzyme N6-(lipoyl)lysine <=> [Dihydrolipoyllysine-residue succinyltransferase] S-succinyldihydrolipoyllysine + Thiamin diphosphate (R03316, EC 1.2.4.2). Catalysed by 2-oxoglutarate dehydrogenase E1 component: GRQ40_09435. Alternatively: 2-Oxoglutarate + Enzyme N6-(lipoyl)lysine <=> [Dihydrolipoyllysine-residue succinyltransferase] S-succinyldihydrolipoyllysine + CO2 (R01700, EC 1.2.4.2). Catalysed by 2-oxoglutarate dehydrogenase E1 component: GRQ40_09435.
Step 5: [Dihydrolipoyllysine-residue succinyltransferase] S-succinyldihydrolipoyllysine => Succinyl-CoA + Enzyme N6-(dihydrolipoyl)lysine. Succinyl-CoA + Enzyme N6-(dihydrolipoyl)lysine <=> CoA + [Dihydrolipoyllysine-residue succinyltransferase] S-succinyldihydrolipoyllysine (R02570, EC 2.3.1.61). Catalysed by 2-oxoglutarate dehydrogenase E2 component (dihydrolipoamide succinyltransferase): odhB (GRQ40_09430).
Step 6: Enzyme N6-(dihydrolipoyl)lysine => Enzyme N6-(lipoyl)lysine. Enzyme N6-(dihydrolipoyl)lysine + NAD+ <=> Enzyme N6-(lipoyl)lysine + NADH + H+ (R07618, EC 1.8.1.4). Catalysed by dihydrolipoyl dehydrogenase: lpdA (GRQ40_04860), lpdA (GRQ40_05915), lpdA (GRQ40_10570), lpdA (GRQ40_12555).
  Alternative to steps 4-5: 2-Oxoglutarate <=> Succinyl-CoA. 2 Reduced ferredoxin + Succinyl-CoA + CO2 + 2 H+ <=> 2 Oxidized ferredoxin + 2-Oxoglutarate + CoA (R01197, EC 1.2.7.11, 1.2.7.3). Catalysed by 2-oxoglutarate/2-oxoacid ferredoxin oxidoreductase subunit alpha: GRQ40_07085; 2-oxoglutarate/2-oxoacid ferredoxin oxidoreductase subunit beta: GRQ40_07090.
Step 7: Succinyl-CoA <=> Succinate. ATP + Succinate + CoA <=> ADP + Orthophosphate + Succinyl-CoA (R00405, EC 6.2.1.5). Catalysed by succinyl-CoA synthetase alpha subunit: sucD (GRQ40_06615); succinyl-CoA synthetase beta subunit: sucC (GRQ40_06610).
Step 8: Succinate <=> Fumarate. Quinone + Succinate <=> Hydroquinone + Fumarate (R02164, EC 1.3.5.1). Catalysed by succinate dehydrogenase flavoprotein subunit: sdhA (GRQ40_14205); succinate dehydrogenase iron-sulfur subunit: sdhB (GRQ40_14200); succinate dehydrogenase cytochrome b subunit: GRQ40_14210.
Step 9: Fumarate <=> (S)-Malate. (S)-Malate <=> Fumarate + H2O (R01082, EC 4.2.1.2). Catalysed by fumarate hydratase, class I: GRQ40_02640; fumarate hydratase, class II: fumC (GRQ40_04900).
Step 10: (S)-Malate => Oxaloacetate. (S)-Malate + NAD+ <=> Oxaloacetate + NADH + H+ (R00342, EC 1.1.1.37). Catalysed by malate dehydrogenase: mdh (GRQ40_14500). Alternatively: (S)-Malate + Quinone <=> Oxaloacetate + Hydroquinone (R00361, EC 1.1.5.4). Catalysed by malate dehydrogenase (quinone): GRQ40_05080.

## Methylcitrate cycle (module M00982, complete in this genome)
Step 1: Oxaloacetate + Propanoyl-CoA <=> 2-Methylcitrate. 2-Methylcitrate + CoA <=> Propanoyl-CoA + Oxaloacetate + H2O (R00931, EC 2.3.3.5). Catalysed by 2-methylcitrate synthase: citZ.
Step 2: 2-Methylcitrate => 2-Methyl-trans-aconitate. Reaction R11263. No gene is listed for this step.
Step 3: 2-Methyl-trans-aconitate => (Z)-But-2-ene-1,2,3-tricarboxylate. Reaction R11264. No gene is listed for this step.
  Alternative to steps 2-3: 2-Methylcitrate => (Z)-But-2-ene-1,2,3-tricarboxylate. 2-Methylcitrate <=> (Z)-But-2-ene-1,2,3-tricarboxylate + H2O (R04424, EC 4.2.1.79). Catalysed by 2-methylcitrate dehydratase: GRQ40_02835.
Step 4: (Z)-But-2-ene-1,2,3-tricarboxylate <=> (2S,3R)-3-Hydroxybutane-1,2,3-tricarboxylate. (2S,3R)-3-Hydroxybutane-1,2,3-tricarboxylate <=> (Z)-But-2-ene-1,2,3-tricarboxylate + H2O (R04425, EC 4.2.1.99). Catalysed by aconitate hydratase A / 2-methylisocitrate dehydratase: acnA.
Step 5: (2S,3R)-3-Hydroxybutane-1,2,3-tricarboxylate <=> Succinate. (2S,3R)-3-Hydroxybutane-1,2,3-tricarboxylate <=> Pyruvate + Succinate (R00409, EC 4.1.3.30). Catalysed by isocitrate/methylisocitrate lyase: aceA (GRQ40_03845); methylisocitrate lyase: prpB (GRQ40_02830).
Step 6: Succinate <=> Fumarate. Reaction R02164 (sdhA, sdhB, GRQ40_14210), as in step 8 of module M00009.
Step 7: Fumarate <=> (S)-Malate. Reaction R01082 (GRQ40_02640, fumC), as in step 9 of module M00009.
Step 8: (S)-Malate => Oxaloacetate. Reaction R00342 (mdh), as in step 10 of module M00009. Alternatively: Reaction R00361 (GRQ40_05080), as in step 10 of module M00009.

## Pentose phosphate pathway, non-oxidative phase, fructose-6P => ribose-5P (module M00007, complete in this genome)
Step 1: D-Fructose 6-phosphate + D-Glyceraldehyde 3-phosphate <=> D-Erythrose 4-phosphate + D-Xylulose 5-phosphate (R01067, EC 2.2.1.1). Catalysed by transketolase: tkt (GRQ40_07375), GRQ40_09180, GRQ40_09185.
Step 2: D-Erythrose 4-phosphate + D-Fructose 6-phosphate <=> Sedoheptulose 7-phosphate + D-Glyceraldehyde 3-phosphate. Sedoheptulose 7-phosphate + D-Glyceraldehyde 3-phosphate <=> D-Erythrose 4-phosphate + D-Fructose 6-phosphate (R08575, EC 2.2.1.2). Catalysed by transaldolase: fsa (GRQ40_17730).
Step 3: Sedoheptulose 7-phosphate + D-Glyceraldehyde 3-phosphate <=> D-Ribose 5-phosphate + D-Xylulose 5-phosphate (R01641, EC 2.2.1.1). Catalysed by transketolase: tkt, GRQ40_09180, GRQ40_09185.
Step 4: D-Xylulose 5-phosphate <=> D-Ribulose 5-phosphate. D-Ribulose 5-phosphate <=> D-Xylulose 5-phosphate (R01529, EC 5.1.3.1). Catalysed by ribulose-phosphate 3-epimerase: GRQ40_06460.
Step 5: D-Ribulose 5-phosphate <=> D-Ribose 5-phosphate. D-Ribose 5-phosphate <=> D-Ribulose 5-phosphate (R01056, EC 5.3.1.6). Catalysed by ribose 5-phosphate isomerase B: rpiB (GRQ40_17635).

## Formaldehyde assimilation, ribulose monophosphate pathway (module M00345, complete in this genome)
Step 1: D-Ribulose 5-phosphate + Formaldehyde <=> D-arabino-Hex-3-ulose 6-phosphate (R05338, EC 4.1.2.43). Catalysed by 3-hexulose-6-phosphate synthase: GRQ40_09545.
Step 2: D-arabino-Hex-3-ulose 6-phosphate <=> D-Fructose 6-phosphate (R05339, EC 5.3.1.27). Catalysed by 6-phospho-3-hexuloisomerase: hxlB (GRQ40_09540).
Step 3: D-Fructose 6-phosphate => D-Fructose 1,6-bisphosphate. Reaction R00756 (pfkA), as in step 3 of module M00001.
Step 4: D-Fructose 1,6-bisphosphate <=> D-Glyceraldehyde 3-phosphate. Reaction R01068 (GRQ40_11090, GRQ40_17735), as in step 4 of module M00001.

## Glyoxylate cycle (module M00012, complete in this genome)
Step 1: Acetyl-CoA + Oxaloacetate <=> Citrate. Reaction R00351 (mmgD, citZ), as in step 1 of module M00009.
Step 2: Citrate => cis-Aconitate. Reaction R01325 (acnA), as in step 2 of module M00009.
Step 3: cis-Aconitate => Isocitrate. Reaction R01900 (acnA), as in step 2 of module M00009.
Step 4: Isocitrate => Glyoxylate. Isocitrate <=> Succinate + Glyoxylate (R00479, EC 4.1.3.1). Catalysed by isocitrate/methylisocitrate lyase: aceA.
Step 5: Acetyl-CoA + Glyoxylate <=> (S)-Malate. (S)-Malate + CoA <=> Acetyl-CoA + H2O + Glyoxylate (R00472, EC 2.3.3.9). Catalysed by malate synthase: GRQ40_05330.
Step 6: (S)-Malate <=> Oxaloacetate. Reaction R00342 (mdh), as in step 10 of module M00009.

## Glycine cleavage system (module M00621, complete in this genome)
Step 1: Glycine + Lipoylprotein <=> [Protein]-S8-aminomethyldihydrolipoyllysine + CO2 (R03425, EC 1.4.4.2). Catalysed by glycine cleavage system P protein (glycine dehydrogenase) subunit 1: GRQ40_12870; glycine cleavage system P protein (glycine dehydrogenase) subunit 2: GRQ40_12865.
Step 2: [Protein]-S8-aminomethyldihydrolipoyllysine + Tetrahydrofolate <=> Dihydrolipoylprotein + 5,10-Methylenetetrahydrofolate + Ammonia (R04125, EC 2.1.2.10). Catalysed by glycine cleavage system T protein (aminomethyltransferase): gcvT (GRQ40_12875).
Step 3: Dihydrolipoylprotein => Lipoylprotein. Dihydrolipoylprotein + NAD+ <=> Lipoylprotein + NADH + H+ (R03815, EC 1.8.1.4). Catalysed by dihydrolipoyl dehydrogenase: lpdA.
Step 4: From the substrate of step 2: Glycine + Tetrahydrofolate => Ammonia + 5,10-Methylenetetrahydrofolate. Glycine + Tetrahydrofolate + NAD+ <=> 5,10-Methylenetetrahydrofolate + Ammonia + CO2 + NADH + H+ (R01221, EC 1.4.1.27). Catalysed by glycine cleavage system P protein (glycine dehydrogenase) subunit 1: GRQ40_12870; glycine cleavage system P protein (glycine dehydrogenase) subunit 2: GRQ40_12865; dihydrolipoyl dehydrogenase: lpdA; glycine cleavage system T protein (aminomethyltransferase): gcvT; glycine cleavage system H protein: gcvH (GRQ40_15800).

## Cysteine biosynthesis, serine => cysteine (module M00021, complete in this genome)
Step 1: L-Serine => O-Acetyl-L-serine. L-Serine + Acetyl-CoA <=> O-Acetyl-L-serine + CoA (R00586, EC 2.3.1.30). Catalysed by serine O-acetyltransferase: cysE (GRQ40_00595).
Step 2: O-Acetyl-L-serine + Hydrogen sulfide => L-Cysteine. O-Acetyl-L-serine + Hydrogen sulfide <=> L-Cysteine + Acetate (R00897, EC 2.5.1.47). Catalysed by cysteine synthase: cysK (GRQ40_00425), cysK (GRQ40_10255).

## Phosphate acetyltransferase-acetate kinase pathway, acetyl-CoA => acetate (module M00579, complete in this genome)
Step 1: Acetyl-CoA <=> Acetyl phosphate. Acetyl-CoA + Orthophosphate <=> CoA + Acetyl phosphate (R00230, EC 2.3.1.8). Catalysed by phosphate acetyltransferase: pta (GRQ40_17885).
Step 2: Acetyl phosphate <=> Acetate. ATP + Acetate <=> ADP + Acetyl phosphate (R00315, EC 2.7.2.1). Catalysed by acetate kinase: GRQ40_14650.

## Reductive pentose phosphate cycle (Calvin cycle) (module M00165, partly present)
Step 1: CO2 + D-Ribulose 1,5-bisphosphate => 3-Phospho-D-glycerate. Reaction R00024. No gene is listed for this step.
Step 2: 3-Phospho-D-glycerate <=> 3-Phospho-D-glyceroyl phosphate. Reaction R01512 (pgk), as in step 7 of module M00001.
Step 3: 3-Phospho-D-glyceroyl phosphate <=> D-Glyceraldehyde 3-phosphate. Reaction R01061 (gap, GRQ40_14465), as in step 6 of module M00001. Alternatively: Reaction R01063 (GRQ40_14465), as in step 6 of module M00001.
Step 4: D-Glyceraldehyde 3-phosphate <=> Glycerone phosphate. Reaction R01015 (GRQ40_16165), as in step 5 of module M00001.
Step 5: D-Glyceraldehyde 3-phosphate + Glycerone phosphate <=> D-Fructose 1,6-bisphosphate. Reaction R01068 (GRQ40_11090, GRQ40_17735), as in step 4 of module M00001.
Step 6: D-Fructose 1,6-bisphosphate => D-Fructose 6-phosphate. D-Fructose 1,6-bisphosphate + H2O <=> D-Fructose 6-phosphate + Orthophosphate (R00762, EC 3.1.3.11). Catalysed by fructose-1,6-bisphosphatase II: glpX (GRQ40_17720).
Step 7: D-Fructose 6-phosphate + D-Glyceraldehyde 3-phosphate <=> D-Erythrose 4-phosphate + D-Xylulose 5-phosphate. Reaction R01067 (tkt, GRQ40_09180, GRQ40_09185), as in step 1 of module M00007.
Step 8: D-Erythrose 4-phosphate + Glycerone phosphate => Sedoheptulose 1,7-bisphosphate. Sedoheptulose 1,7-bisphosphate <=> Glycerone phosphate + D-Erythrose 4-phosphate (R01829, EC 4.1.2.13). Catalysed by fructose-bisphosphate aldolase, class II: GRQ40_11090, GRQ40_17735.
Step 9: From the product of step 7: D-Erythrose 4-phosphate + D-Fructose 6-phosphate <=> Sedoheptulose 7-phosphate + D-Glyceraldehyde 3-phosphate. Reaction R08575 (fsa), as in step 2 of module M00007.
Step 10: From the product of step 8: Sedoheptulose 1,7-bisphosphate => Sedoheptulose 7-phosphate. Reaction R01845. No gene is listed for this step.
Step 11: Sedoheptulose 7-phosphate + D-Glyceraldehyde 3-phosphate <=> D-Ribose 5-phosphate + D-Xylulose 5-phosphate. Reaction R01641 (tkt, GRQ40_09180, GRQ40_09185), as in step 3 of module M00007.
Step 12: D-Ribose 5-phosphate <=> D-Ribulose 5-phosphate. Reaction R01056 (rpiB), as in step 5 of module M00007.
Step 13: From the product of step 11: D-Xylulose 5-phosphate <=> D-Ribulose 5-phosphate. Reaction R01529 (GRQ40_06460), as in step 4 of module M00007.
Step 14: D-Ribulose 5-phosphate => D-Ribulose 1,5-bisphosphate. Reaction R01523. No gene is listed for this step.

## Pentose phosphate pathway (Pentose phosphate cycle) (module M00004, partly present)
Step 1: beta-D-Glucose 6-phosphate => D-Glucono-1,5-lactone 6-phosphate. beta-D-Glucose 6-phosphate + NADP+ <=> D-Glucono-1,5-lactone 6-phosphate + NADPH + H+ (R02736, EC 1.1.1.363, 1.1.1.49). Catalysed by glucose-6-phosphate 1-dehydrogenase: GRQ40_12410. Alternatively: beta-D-Glucose 6-phosphate + NAD+ <=> D-Glucono-1,5-lactone 6-phosphate + NADH + H+ (R10907, EC 1.1.1.363). Catalysed by glucose-6-phosphate 1-dehydrogenase: GRQ40_12410.
Step 2: D-Glucono-1,5-lactone 6-phosphate => 6-Phospho-D-gluconate. Reaction R02035. No gene is listed for this step.
Step 3: 6-Phospho-D-gluconate => D-Ribulose 5-phosphate. 6-Phospho-D-gluconate + NADP+ <=> D-Ribulose 5-phosphate + CO2 + NADPH + H+ (R01528, EC 1.1.1.44). Catalysed by 6-phosphogluconate dehydrogenase: gndA (GRQ40_12430). Alternatively: 6-Phospho-D-gluconate + NAD+ <=> D-Ribulose 5-phosphate + CO2 + NADH + H+ (R10221, EC 1.1.1.343). Catalysed by 6-phosphogluconate dehydrogenase: gndA.
Step 4: D-Ribulose 5-phosphate <=> D-Xylulose 5-phosphate. Reaction R01529 (GRQ40_06460), as in step 4 of module M00007.
Step 5: From the product of step 3: D-Ribulose 5-phosphate <=> D-Ribose 5-phosphate. Reaction R01056 (rpiB), as in step 5 of module M00007.
Step 6: D-Ribose 5-phosphate + D-Xylulose 5-phosphate <=> Sedoheptulose 7-phosphate + D-Glyceraldehyde 3-phosphate. Reaction R01641 (tkt, GRQ40_09180, GRQ40_09185), as in step 3 of module M00007.
Step 7: Sedoheptulose 7-phosphate + D-Glyceraldehyde 3-phosphate <=> D-Erythrose 4-phosphate + D-Fructose 6-phosphate. Reaction R08575 (fsa), as in step 2 of module M00007.
Step 8: D-Erythrose 4-phosphate + D-Xylulose 5-phosphate <=> D-Fructose 6-phosphate + D-Glyceraldehyde 3-phosphate. Reaction R01067 (tkt, GRQ40_09180, GRQ40_09185), as in step 1 of module M00007.
Step 9: D-Fructose 6-phosphate <=> alpha-D-Glucose 6-phosphate. Reaction R13199 (GRQ40_15380), as in step 2 of module M00001.
Step 10: alpha-D-Glucose 6-phosphate <=> beta-D-Glucose 6-phosphate (R02739, EC 5.3.1.9). Catalysed by glucose-6-phosphate isomerase: GRQ40_15380.

## Reductive citrate cycle (Arnon-Buchanan cycle) (module M00173, partly present)
Step 1: Acetyl-CoA <=> Pyruvate. 2 Reduced ferredoxin + Acetyl-CoA + CO2 + 2 H+ <=> 2 Oxidized ferredoxin + Pyruvate + CoA (R01196, EC 1.2.7.11). Catalysed by 2-oxoglutarate/2-oxoacid ferredoxin oxidoreductase subunit alpha: GRQ40_07085; 2-oxoglutarate/2-oxoacid ferredoxin oxidoreductase subunit beta: GRQ40_07090.
Step 2: Pyruvate => Phosphoenolpyruvate. Reaction R00199 or R00206. No gene is listed for this step.
Step 3: Phosphoenolpyruvate => Oxaloacetate. Reaction R00345. No gene is listed for this step.
  Alternative to steps 2-3: Pyruvate => Oxaloacetate. ATP + Pyruvate + HCO3- <=> ADP + Orthophosphate + Oxaloacetate (R00344, EC 6.4.1.1). Catalysed by pyruvate carboxylase: pyc (GRQ40_06020).
Step 4: Oxaloacetate <=> (S)-Malate. Reaction R00342 (mdh), as in step 10 of module M00009.
Step 5: (S)-Malate <=> Fumarate. Reaction R01082 (GRQ40_02640, fumC), as in step 9 of module M00009.
Step 6: Fumarate <=> Succinate. Reaction R02164 (sdhA, sdhB, GRQ40_14210), as in step 8 of module M00009.
Step 7: Succinate <=> Succinyl-CoA. Reaction R00405 (sucD, sucC), as in step 7 of module M00009.
Step 8: Succinyl-CoA <=> 2-Oxoglutarate. Reaction R01197 (GRQ40_07085, GRQ40_07090), as in the alternative to steps 4-5 of module M00009.
Step 9: 2-Oxoglutarate <=> Isocitrate. Reaction R00267 (GRQ40_14505), as in step 3 of module M00009.
Step 10: Isocitrate => cis-Aconitate. Reaction R01900 (acnA), as in step 2 of module M00009.
Step 11: cis-Aconitate => Citrate. Reaction R01325 (acnA), as in step 2 of module M00009.
Step 12: Citrate => (3S)-Citryl-CoA. Reaction R01322. No gene is listed for this step.
Step 13: (3S)-Citryl-CoA => Oxaloacetate + Acetyl-CoA. Reaction R00354. No gene is listed for this step.

## Semi-phosphorylative Entner-Doudoroff pathway, gluconate => glycerate-3P (module M00308, partly present)
Step 1: D-Gluconic acid => 2-Dehydro-3-deoxy-D-gluconate. Reaction R01538. No gene is listed for this step.
Step 2: 2-Dehydro-3-deoxy-D-gluconate => 2-Dehydro-3-deoxy-6-phospho-D-gluconate. ATP + 2-Dehydro-3-deoxy-D-gluconate <=> ADP + 2-Dehydro-3-deoxy-6-phospho-D-gluconate (R01541, EC 2.7.1.45). Catalysed by 2-dehydro-3-deoxygluconokinase: GRQ40_09560.
Step 3: 2-Dehydro-3-deoxy-6-phospho-D-gluconate <=> D-Glyceraldehyde 3-phosphate + Pyruvate (R05605, EC 4.1.2.14). Catalysed by 2-dehydro-3-deoxyphosphogluconate aldolase / (4S)-4-hydroxy-2-oxoglutarate aldolase: eda (GRQ40_07655).
Step 4: D-Glyceraldehyde 3-phosphate <=> 3-Phospho-D-glyceroyl phosphate. Reaction R01061 (gap, GRQ40_14465), as in step 6 of module M00001. Alternatively: Reaction R01063 (GRQ40_14465), as in step 6 of module M00001.
Step 5: 3-Phospho-D-glyceroyl phosphate <=> 3-Phospho-D-glycerate. Reaction R01512 (pgk), as in step 7 of module M00001.

## Propanoyl-CoA metabolism, propanoyl-CoA => succinyl-CoA (module M00741, partly present)
Step 1: Propanoyl-CoA => (S)-Methylmalonyl-CoA. ATP + Propanoyl-CoA + HCO3- <=> ADP + Orthophosphate + (S)-Methylmalonyl-CoA (R01859, EC 6.4.1.3). Catalysed by propionyl-CoA carboxylase beta subunit: GRQ40_12465.
Step 2: (S)-Methylmalonyl-CoA => (R)-Methylmalonyl-CoA. (R)-Methylmalonyl-CoA <=> (S)-Methylmalonyl-CoA (R02765, EC 5.1.99.1). Catalysed by methylmalonyl-CoA/ethylmalonyl-CoA epimerase: mce (GRQ40_12470).
Step 3: (R)-Methylmalonyl-CoA <=> Succinyl-CoA (R00833, EC 5.4.99.2). Catalysed by methylmalonyl-CoA mutase: scpA (GRQ40_12530), GRQ40_12535.

## Serine biosynthesis, glycerate-3P => serine (module M00020, partly present)
Step 1: 3-Phospho-D-glycerate => 3-Phosphonooxypyruvate. 3-Phospho-D-glycerate + NAD+ <=> 3-Phosphonooxypyruvate + NADH + H+ (R01513, EC 1.1.1.95). Catalysed by D-3-phosphoglycerate dehydrogenase / 2-oxoglutarate reductase: GRQ40_12040.
Step 2: 3-Phosphonooxypyruvate => O-Phospho-L-serine. O-Phospho-L-serine + 2-Oxoglutarate <=> 3-Phosphonooxypyruvate + L-Glutamate (R04173, EC 2.6.1.52). Catalysed by phosphoserine aminotransferase: serC (GRQ40_03695).
Step 3: O-Phospho-L-serine => L-Serine. Reaction R00582. No gene is listed for this step.

## Further reactions
  Acetyl-CoA => Malonyl-CoA. ATP + Acetyl-CoA + HCO3- <=> ADP + Orthophosphate + Malonyl-CoA (R00742, EC 6.4.1.2). Catalysed by acetyl-CoA carboxylase, biotin carboxylase subunit: GRQ40_09720, accC (GRQ40_12725); acetyl-CoA carboxylase carboxyl transferase subunit alpha: accA (GRQ40_14540); acetyl-CoA carboxylase carboxyl transferase subunit beta: GRQ40_14545; acetyl-CoA carboxylase biotin carboxyl carrier protein: GRQ40_09715, accB (GRQ40_12730).
  Succinate semialdehyde <=> 4-Hydroxybutanoic acid. 4-Hydroxybutanoic acid + NADP+ <=> Succinate semialdehyde + H+ + NADPH (R09281, EC 1.1.1.-). Catalysed by glyoxylate/succinic semialdehyde reductase: GRQ40_02375.
  Crotonoyl-CoA <=> (S)-3-Hydroxybutanoyl-CoA. (S)-3-Hydroxybutanoyl-CoA <=> Crotonoyl-CoA + H2O (R03026, EC 4.2.1.150). Catalysed by short-chain-enoyl-CoA hydratase: GRQ40_09705, GRQ40_10925, GRQ40_10960.
  (S)-3-Hydroxybutanoyl-CoA <=> Acetoacetyl-CoA. (S)-3-Hydroxybutanoyl-CoA + NAD+ <=> Acetoacetyl-CoA + NADH + H+ (R01975, EC 1.1.1.35). Catalysed by 3-hydroxyacyl-CoA dehydrogenase: GRQ40_15820.
  Acetoacetyl-CoA <=> Acetyl-CoA. 2 Acetyl-CoA <=> CoA + Acetoacetyl-CoA (R00238, EC 2.3.1.9). Catalysed by acetyl-CoA C-acetyltransferase: GRQ40_17785.
  (R)-3-Hydroxybutanoyl-CoA <=> Crotonoyl-CoA. (R)-3-Hydroxybutanoyl-CoA <=> Crotonoyl-CoA + H2O (R03027, EC 4.2.1.55). Catalysed by 3-hydroxybutyryl-CoA dehydratase: GRQ40_14495.
  (2S)-Ethylmalonyl-CoA <=> (2R)-Ethylmalonyl-CoA (R09979, EC 5.1.99.1). Catalysed by methylmalonyl-CoA/ethylmalonyl-CoA epimerase: mce.
  Glycine => L-Serine. 5,10-Methylenetetrahydrofolate + Glycine + H2O <=> Tetrahydrofolate + L-Serine (R00945, EC 2.1.2.1). Catalysed by glycine hydroxymethyltransferase: GRQ40_17625.
  Hydroxypyruvate => D-Glycerate. D-Glycerate + NADP+ <=> Hydroxypyruvate + NADPH + H+ (R01392, EC 1.1.1.79). Catalysed by glyoxylate/succinic semialdehyde reductase: GRQ40_02375.
  (S)-Malate <=> Pyruvate. (S)-Malate + NAD+ <=> Pyruvate + CO2 + NADH + H+ (R00214, EC 1.1.1.38). Catalysed by malate dehydrogenase (oxaloacetate-decarboxylating): GRQ40_05140.
  Acetate => Acetyl-CoA. ATP + Acetate + CoA <=> AMP + Diphosphate + Acetyl-CoA (R00235, EC 6.2.1.1). Catalysed by acetyl-CoA synthetase: GRQ40_14640, GRQ40_14690, acsA (GRQ40_14745).
  Formate + Tetrahydrofolate => 10-Formyltetrahydrofolate. Tetrahydrofolate + Formate + ATP <=> ADP + Orthophosphate + 10-Formyltetrahydrofolate (R00943, EC 6.3.4.3). Catalysed by formate--tetrahydrofolate ligase: GRQ40_08335.
  10-Formyltetrahydrofolate => 5,10-Methenyltetrahydrofolate. 5,10-Methenyltetrahydrofolate + H2O <=> 10-Formyltetrahydrofolate + H+ (R01655, EC 3.5.4.9). Catalysed by methylenetetrahydrofolate dehydrogenase (NADP+) / methenyltetrahydrofolate cyclohydrolase: folD (GRQ40_12710).
  5,10-Methenyltetrahydrofolate => 5,10-Methylenetetrahydrofolate. 5,10-Methylenetetrahydrofolate + NADP+ <=> 5,10-Methenyltetrahydrofolate + NADPH (R01220, EC 1.5.1.5). Catalysed by methylenetetrahydrofolate dehydrogenase (NADP+) / methenyltetrahydrofolate cyclohydrolase: folD.
  Propanoyl-CoA => Propenoyl-CoA. Electron-transferring flavoprotein + Propanoyl-CoA <=> Reduced electron-transferring flavoprotein + Propenoyl-CoA (R04432, EC 1.3.8.1). Catalysed by butyryl-CoA dehydrogenase: GRQ40_17770.
  3-Oxopropanoate => Acetyl-CoA. 3-Oxopropanoate + CoA + NAD+ <=> Acetyl-CoA + CO2 + NADH + H+ (R00705, EC 1.2.1.18, 1.2.1.27). Catalysed by malonate-semialdehyde dehydrogenase (acetylating) / methylmalonate-semialdehyde dehydrogenase: mmsA (GRQ40_07845), mmsA (GRQ40_11105).
  3-Oxopropanoate => Acetyl-CoA. 3-Oxopropanoate + CoA + NADP+ <=> Acetyl-CoA + CO2 + NADPH + H+ (R00706, EC 1.2.1.18). Catalysed by malonate-semialdehyde dehydrogenase (acetylating) / methylmalonate-semialdehyde dehydrogenase: mmsA.
  Oxaloacetate => Phosphoenolpyruvate. ATP + Oxaloacetate <=> ADP + Phosphoenolpyruvate + CO2 (R00341, EC 4.1.1.49). Catalysed by phosphoenolpyruvate carboxykinase (ATP): pckA (GRQ40_15015).
  D-Ribose 5-phosphate <=> 5-Phospho-alpha-D-ribose 1-diphosphate. ATP + D-Ribose 5-phosphate <=> AMP + 5-Phospho-alpha-D-ribose 1-diphosphate (R01049, EC 2.7.6.1). Catalysed by ribose-phosphate pyrophosphokinase: GRQ40_00310.
  Pyruvate => Acetyl-CoA. Pyruvate + CoA + NAD+ <=> Acetyl-CoA + CO2 + NADH + H+ (R00209, EC 1.2.1.104). Catalysed by pyruvate dehydrogenase E1 component subunit alpha: pdhA (GRQ40_05900); pyruvate dehydrogenase E1 component subunit beta: GRQ40_05905; dihydrolipoyl dehydrogenase: lpdA; pyruvate dehydrogenase E2 component (dihydrolipoyllysine-residue acetyltransferase): GRQ40_02065, GRQ40_04855, GRQ40_05910.
  Butanoyl-CoA => Crotonoyl-CoA. Butanoyl-CoA + FAD <=> FADH2 + Crotonoyl-CoA (R01175, EC 1.3.8.1). Catalysed by butyryl-CoA dehydrogenase: GRQ40_17770.
  (S)-3-Hydroxybutanoyl-CoA <=> Acetoacetyl-CoA. (S)-3-Hydroxybutanoyl-CoA + NADP+ <=> Acetoacetyl-CoA + NADPH + H+ (R01976, EC 1.1.1.157). Catalysed by 3-hydroxybutyryl-CoA dehydrogenase: GRQ40_07280, GRQ40_10630, GRQ40_17780.
  2-Oxoglutarate => Succinyl-CoA. 2-Oxoglutarate + CoA + NAD+ <=> Succinyl-CoA + CO2 + NADH + H+ (R08549, EC 1.2.1.105). Catalysed by 2-oxoglutarate dehydrogenase E1 component: GRQ40_09435; dihydrolipoyl dehydrogenase: lpdA; 2-oxoglutarate dehydrogenase E2 component (dihydrolipoamide succinyltransferase): odhB.
  alpha-D-Glucose 6-phosphate <=> beta-D-Fructose 6-phosphate (R02740, EC 5.3.1.9). Catalysed by glucose-6-phosphate isomerase: GRQ40_15380.
  L-Serine => Ammonia + Pyruvate. L-Serine <=> Pyruvate + Ammonia (R00220, EC 4.3.1.17, 4.3.1.19). Catalysed by L-serine dehydratase: sdaAB (GRQ40_06490), sdaAA (GRQ40_06495); threonine dehydratase: ilvA (GRQ40_08410), GRQ40_09760.
  D-Gluconic acid => 6-Phospho-D-gluconate. ATP + D-Gluconic acid <=> ADP + 6-Phospho-D-gluconate (R01737, EC 2.7.1.12). Catalysed by gluconokinase: GRQ40_07765.
  Formaldehyde => Formate. S-(Hydroxymethyl)glutathione + NAD+ <=> S-Formylglutathione + NADH + H+ (R06983, EC 1.1.1.284). Catalysed by S-(hydroxymethyl)glutathione dehydrogenase / alcohol dehydrogenase: GRQ40_05445.

## Modules complete in this genome
  Cysteine biosynthesis, serine => cysteine (M00021)
  Formaldehyde assimilation, ribulose monophosphate pathway (M00345)
  Citrate cycle, first carbon oxidation, oxaloacetate => 2-oxoglutarate (M00010)
  Citrate cycle, second carbon oxidation, 2-oxoglutarate => oxaloacetate (M00011)
  Glyoxylate cycle (M00012)
  Glycolysis, core module involving three-carbon compounds (M00002)
  PRPP biosynthesis, ribose-5P => PRPP (M00005)
  Glycolysis (Embden-Meyerhof pathway), glucose => pyruvate (M00001)
  Pentose phosphate pathway, non-oxidative phase, fructose-6P => ribose-5P (M00007)
  Citrate cycle (TCA cycle, Krebs cycle) (M00009)
  Glycine cleavage system (M00621)
  Phosphate acetyltransferase-acetate kinase pathway, acetyl-CoA => acetate (M00579)
  Pyruvate oxidation, pyruvate => acetyl-CoA (M00307)
  Methylcitrate cycle (M00982)
